One subsystem of Gut microbiome atlas model msp_0562, a genome-scale metabolic model of Enorma massiliensis (metagenomic species pangenome msp_0562): 12 reactions.
The model file names no subsystems; reactions are grouped by the subsystem or pathway that their identifiers have in BiGG, VMH, KEGG or MetaCyc, so a group may be only a fragment of its pathway.

reaction | equation | compartment | EC | gene rule | PMID
2-Acetolactate pyruvate-lyase (carboxylating) | 2 Pyruvate + H+ => CO2 + ALCTT | cytosol | 2.2.1.6, 4.1.3.18 | - | -
2,3-Dihydroxy-3-methylbutanoate:NADP+ oxidoreductase (isomerizing) | NADPH + H+ + ALCTT => NADP + 2,3-Dihydroxy-isovalerate | cytosol | 1.1.1.86 | - | -
2,3-Dihydroxy-3-methylbutanoate hydro-lyase | 2,3-Dihydroxy-isovalerate => H2O + 3-Methyl-2-oxobutanoate | cytosol | 4.2.1.9 | - | -
(R)-Pantoate:NADP+ 2-oxidoreductase | NADPH + H+ + 2-Dehydropantoate => NADP + Pantoate | cytosol | 1.1.1.169 | - | -
ATP:pantothenate 4'-phosphotransferase | ATP + Pantetheine => ADP + Phosphopantetheine | cytosol | 2.7.1.33, 2.7.1.34 | - | -
ATP:pantetheine-4'-phosphate adenylyltransferase | ATP + Phosphopantetheine <=> PPi + Dephospho-CoA | cytosol | 2.7.7.3 | - | -
ATP:dephospho-CoA 3'-phosphotransferase | ATP + Dephospho-CoA => ADP + CoA | cytosol | 2.7.1.24 | - | -
ATP:pantothenate 4'-phosphotransferase | ATP + N-Pantothenoylcysteine <=> ADP + (R)-4'-Phosphopantothenoyl-L-cysteine | cytosol | 2.7.1.33 | - | -
N-[(R)-4'-Phosphopantothenoyl]-L-cysteine carboxy-lyase | H+ + (R)-4'-Phosphopantothenoyl-L-cysteine => CO2 + Phosphopantetheine | cytosol | 4.1.1.36 | - | -
CoA:apo-[acyl-carrier-protein] pantetheinephosphotransferase | CoA + apo-ACP => Adenosine 3-5-bisphosphate + ACP | cytosol | 2.7.8.7 | - | -
ATP:pantothenate 4'-phosphotransferase | ATP + PAN => ADP + 4-phosphopantothenate | cytosol | 2.7.1.33 | - | -
phosphopantothenate-cysteine ligase | CTP + L-Cysteine + 4-phosphopantothenate => PPi + CMP + (R)-4'-Phosphopantothenoyl-L-cysteine | cytosol | 6.3.2.5 | - | -

Subsystem: Pantothenate and CoA biosynthesis